Lipopolysaccharide biosynthesis in Enterobacter cloacae UCI 24
Subsystem of 1400147.3 (emmamglass/ProbioticsAndWomensHealth), a genome-scale metabolic model of Enterobacter cloacae UCI 24. It holds 20 reactions and 24 genes.
The model file names no subsystems; reactions are grouped by the subsystem or pathway that their identifiers have in BiGG, VMH, KEGG or MetaCyc, so a group may be only a fragment of its pathway.
Gene identifiers with a prefix, such as adi:B5T_03502, appear to be sequence matches in KEGG and can belong to other species.

1. sedoheptulose 7-phosphate isomerase (rxn13947_c), EC 5.3.1.28
   Sedoheptulose7-phosphate <-> D-Glycero-D-manno-heptose7-phosphate  (cytosol)
   Genes: adi:B5T_03502 or ecln:ECNIH4_18405

2. D-glycero-D-manno-heptose 7-phosphate kinase (rxn13941_c), EC 2.7.1.167
   ATP + D-Glycero-D-manno-heptose7-phosphate <-> ADP + H+ + D-Glycero-D-manno-heptose1-7-bisphosphate  (cytosol)
   Genes: ecln:ECNIH4_03645

3. D-Glycero-Beta-D-Manno-Heptose 1,7-Bisphosphate 7-Phosphohydrolase (rxn03919_c), EC 3.1.3.82
   D-Glycero-D-manno-heptose1-7-bisphosphate + H2O <-> D-Glycero-D-manno-heptose1-phosphate + Phosphate  (cytosol)
   Genes: ecln:ECNIH4_18540

4. D-glycero-D-manno-hepose 1-phosphate adenyltransferase (rxn13940_c), EC 2.7.7.70
   ATP + D-Glycero-D-manno-heptose1-phosphate -> PPi + ADP-D-glycero-D-manno-heptose  (cytosol)
   Genes: ecln:ECNIH4_03645

5. ADP-D-glycero-D-manno-heptose 6-epimerase (rxn03511_c), EC 5.1.3.20
   ADP-D-glycero-D-manno-heptose <-> ADP-L-glycero-D-manno-heptose  (cytosol)
   Genes: ecln:ECNIH4_00790

6. D-glycero-alpha-D-manno-heptose 7-phosphate aldose-ketose-isomerase (rxn16611_c), EC 5.3.1.28
   Sedoheptulose7-phosphate <-> (5R)-5-[(1R)-1-hydroxy-2-(phosphonatooxy)ethyl]-alpha-D-lyxopyranose  (cytosol)
   Genes: adi:B5T_03502 or ecln:ECNIH4_18405

7. Udp-2,3-Diacylglucosamine Pyrophosphatase (rxn20046_c), EC 3.6.1.54
   H2O + UDP-2,3-bis(3-hydroxytetradecanoyl)glucosamine -> 2 H+ + UMP + Lipid X  (cytosol)
   Genes: ecln:ECNIH4_17215

8. Udp-2,3-Bis(3-Hydroxytetradecanoyl)Glucosamine:2,3-Bis-(3-Hydroxytetradecanoyl)-Alpha-D-Glucosaminyl-1-Phosphate 2,3-Bis(3-Hydroxytetradecanoyl)-Glucosaminyltransferase (rxn03159_c), EC 2.4.1.182
   Lipid X + UDP-2,3-bis(3-hydroxytetradecanoyl)glucosamine <-> Lipid A disaccharide + UDP  (cytosol)
   Genes: ecln:ECNIH4_18630

9. Lipid-A 4'-Kinase (rxn27286_c), EC 2.7.1.130
   Lipid A disaccharide + ATP <-> Lipid IV(A) + ADP + H+  (cytosol)
   Genes: net:Neut_2110 or ecln:ECNIH4_14980

10. Cmp-3-Deoxy-D-Manno-Oct-2-Ulosonate:Lipid Iva 3-Deoxy-D-Manno-Oct-2-Ulosonate Transferase (rxn03182_c), EC 2.4.99.12
   CMP-KDO + Lipid IV(A) <-> KDO-lipid IV(A) + CMP + H+  (cytosol)
   Genes: hhl:Halha_2401 or ecln:ECNIH4_00735 or hor:Hore_18890

11. Cmp-3-Deoxy-D-Manno-Oct-2-Ulosonate:(Kdo)-Lipid Iva 3-Deoxy-D-Manno-Oct-2-Ulosonate Transferase (rxn03439_c), EC 2.4.99.13
   CMP-KDO + KDO-lipid IV(A) <-> kdo2-lipid iva + CMP + H+  (cytosol)
   Genes: hhl:Halha_2401 or ecln:ECNIH4_00735 or hor:Hore_18890

12. LAUROYLACYLTRAN-RXN (rxn20026_c), EC 2.3.1.-, 2.3.1.241
   kdo2-lipid iva + Dodecanoyl-ACP <-> Lauroyl-KDO2-lipid IV(A) + ACP  (cytosol)
   Genes: rox:BV494_09835 or ecln:ECNIH4_11230 or ecln:ECNIH4_14305

13. Endotoxin Synthesis (myristoyl transferase) (rxn06848_c), EC 2.3.1.-
   kdo2-lipid a + ACP <-> Lauroyl-KDO2-lipid IV(A) + Myristoyl-ACP  (cytosol)
   Genes: ecln:ECNIH4_09300 or btrh:F543_17070

14. (3R)-3-Hydroxymyristoyl-[Acyl-Carrier Protein]:Udp-3-O-[(3R)-3-Hydroxymyristoyl]-Alpha-D-Glucosamine N-Acetyltransferase (rxn06723_c), EC 2.3.1.191
   UDP-2,3-bis(3-hydroxytetradecanoyl)glucosamine + ACP <-> UDP-3-O-(beta-hydroxymyristoyl)-D-glucosamine + HMA  (cytosol)
   Genes: enc:ECL_00982

15. LpxC deacetylase (rxn31098_c), EC 3.5.1.108
   H2O + UDP-3-O-(beta-hydroxymyristoyl)-N-acetylglucosamine <-> Acetate + UDP-3-O-(beta-hydroxymyristoyl)-D-glucosamine  (cytosol)
   Genes: ecln:ECNIH4_19110

16. (R)-3-Hydroxytetradecanoly-[Acyl-Carrier-Protein]:Udp-N-Acetyl-Glucosamine 3-O-(3-Hydroxytetradecanoyl)Transferase (rxn06729_c), EC 2.3.1.129
   UDP-N-acetylglucosamine + H+ + HMA <-> UDP-3-O-(beta-hydroxymyristoyl)-N-acetylglucosamine + ACP  (cytosol)
   Genes: ecln:ECNIH4_18635

17. 2-Dehydro-3-deoxy-D-octonate-8-phosphate (rxn32365_c), EC 2.5.1.55, 4.1.2.16
   H2O + Phosphoenolpyruvate + D-Arabinose5-phosphate -> 3-Deoxy-D-manno-octulosonate8-phosphate + Phosphate  (cytosol)
   Genes: ecln:ECNIH4_09995

18. 3-Deoxy-Manno-Octulosonate-8-Phosphatase (rxn32076_c), EC 3.1.3.45
   H2O + 3-Deoxy-D-manno-octulosonate8-phosphate -> KDO + Phosphate  (cytosol)
   Genes: ecln:ECNIH4_02920 or era:ERE_05920

19. CTP:3-deoxy-D-manno-octulosonate cytidylyltransferase (rxn02405_c), EC 2.7.7.38
   CTP + KDO -> CMP-KDO + PPi + H+  (cytosol)
   Genes: ecln:ECNIH4_14965

20. D-Glycero-Alpha-D-Manno-Heptose 1,7-Bisphosphate 7-Phosphohydrolase (rxn16613_c), EC 3.1.3.83
   (5R)-5-[(1R)-1-hydroxy-2-(phosphonatooxy)ethyl]-1-O-phosphonato-alpha-D-lyxopyranose + H2O <-> 1-O-phosphonato-D-glycero-alpha-D-manno-heptopyranose + Phosphate  (cytosol)
   Genes: ecln:ECNIH4_18540